model_modified (SysBioChalmers/EnzymeConstrained_humanModels): Transport reactions (part 18 of 20)
Organism: Homo sapiens
4246 reactions and 635 genes.

3664. Transport of Lanosterol (LANOSTte)
   lanosterol [cytosol] → lanosterol [extracellular]
   Evidence: PMID 10998465

3665. Dopamine 4-0-Sulfate Transport (Diffusion) (DOPA4SFt)
   Dopamine 4-O-Sulphate [cytosol] → Dopamine 4-O-Sulphate [extracellular]
   Evidence: PMID 23826355

3666. Dopamine 4-O-Glucuronide Transport (DOPA4GLCURt), EC 3.6.3.44
   ATP [cytosol] + H2O [cytosol] + Dopamine-4-O-Glucuronide [cytosol] → ADP [cytosol] + H+ [cytosol] + Pi [cytosol] + Dopamine-4-O-Glucuronide [extracellular]
   Genes: ABCC1 or ENSG00000278183

3667. Dopamine 3-O-Glucuronide Transport (DOPA3GLCURt), EC 3.6.3.44
   ATP [cytosol] + H2O [cytosol] + Dopamine-3-O-Glucuronide [cytosol] → ADP [cytosol] + H+ [cytosol] + Pi [cytosol] + Dopamine-3-O-Glucuronide [extracellular]
   Genes: ABCC1 or ENSG00000278183
   Evidence: PMID 8640791

3668. Transport of 5-S-Glutathionyl-L-Dopa (CE5026t), EC 3.6.3.44
   5-S-glutathionyl-L-dopa [cytosol] + ATP [cytosol] + H2O [cytosol] → ADP [cytosol] + H+ [cytosol] + Pi [cytosol] + 5-S-glutathionyl-L-dopa [extracellular]
   Genes: RALBP1 or ABCC1 or ENSG00000278183
   Evidence: PMID 9164836

3669. Transport of 5-S-Cysteinyldopa (CE1261t)
   5-S-cysteinyldopa [cytosol] ⇌ 5-S-cysteinyldopa [extracellular]

3670. Transport of 4-S-Glutathionyl-5, 6-Dihydroxyindoline (4GLU56DIHDINDt)
   ATP [cytosol] + H2O [cytosol] + 4-S-Glutathionyl-5,6-Dihydroxyindoline [cytosol] → ADP [cytosol] + H+ [cytosol] + Pi [cytosol] + 4-S-Glutathionyl-5,6-Dihydroxyindoline [extracellular]

3671. Transport of 5-S-Cysteinyldopamine (5CYSDOPAt)
   5-S-Cysteinyldopamine [cytosol] ⇌ 5-S-Cysteinyldopamine [extracellular]

3672. Transport of 5-S-Glutathionyl-Dopamine (CE5025t), EC 3.6.3.44
   5-S-glutathionyl-dopamine [cytosol] + ATP [cytosol] + H2O [cytosol] → ADP [cytosol] + H+ [cytosol] + Pi [cytosol] + 5-S-glutathionyl-dopamine [extracellular]
   Genes: RALBP1 or ABCC1 or ENSG00000278183

3673. Transport of 6, 7-Dihydroxy-1, 2, 3, 4-Tetrahydroisoquinoline (CE2172t)
   6,7-dihydroxy-1,2,3,4-tetrahydroisoquinoline [cytosol] ⇌ 6,7-dihydroxy-1,2,3,4-tetrahydroisoquinoline [extracellular]
   Evidence: PMID 8420138

3674. Transport of 6, 7-Dihydroxy-1, 2, 3, 4-Tetrahydroisoquinoline (CE5629t)
   1,2-dehydrosalsolinol [cytosol] ⇌ 1,2-dehydrosalsolinol [extracellular]
   Evidence: PMID 8420138

3675. Ganglioside Ga1 (Asialo Gm1) Endocytosis (GA1tl)
   GA1 [extracellular] → GA1 [lysosome]

3676. Ganglioside Gm1A Endocytosis (GM1Atl)
   GM1alpha [extracellular] → GM1alpha [lysosome]

3677. Ganglioside Gm2A Endocytosis (GM2Atl)
   GM2alpha [extracellular] → GM2alpha [lysosome]

3678. Lactosylceramide Endocytosis (GALGLUSIDEtg2)
   Galactosyl Glucosyl Ceramide [extracellular] → Galactosyl Glucosyl Ceramide [Golgi apparatus]

3679. Lactosylceramide Endocytosis (GALGLUSIDEtl2)
   Galactosyl Glucosyl Ceramide [extracellular] → Galactosyl Glucosyl Ceramide [lysosome]

3680. Ganglioside Gd3 Endocytosis (GD3tg)
   GD3 [extracellular] → GD3 [Golgi apparatus]

3681. Ganglioside Gd3 Endocytosis (GD3tl)
   GD3 [extracellular] → GD3 [lysosome]

3682. Transport of Gd3, Lysosomal (GD3tlc)
   GD3 [lysosome] → GD3 [cytosol]

3683. Transport of Gd3, Mitochondrial (GD3tm)
   GD3 [cytosol] → GD3 [mitochondria]

3684. Ganglioside Gm1 Endocytosis (GM1tg)
   Ganglioside Gm1 [extracellular] → Ganglioside Gm1 [Golgi apparatus]

3685. Ganglioside Gm1 Endocytosis (GM1tl)
   Ganglioside Gm1 [extracellular] → Ganglioside Gm1 [lysosome]

3686. Ganglioside Gm2 Endocytosis (GM2tg)
   N-Acetyl-Beta-D-Galactosaminyl-(1->4)-[Alpha-N-Acetylneuraminosyl-(2->3)]-Beta-D-Galactosyl-Beta-D-Glucosyl-(1<->1)-Ceramide Anion [extracellular] → N-Acetyl-Beta-D-Galactosaminyl-(1->4)-[Alpha-N-Acetylneuraminosyl-(2->3)]-Beta-D-Galactosyl-Beta-D-Glucosyl-(1<->1)-Ceramide Anion [Golgi apparatus]

3687. Ganglioside Gm2 Endocytosis (GM2tl)
   N-Acetyl-Beta-D-Galactosaminyl-(1->4)-[Alpha-N-Acetylneuraminosyl-(2->3)]-Beta-D-Galactosyl-Beta-D-Glucosyl-(1<->1)-Ceramide Anion [extracellular] → N-Acetyl-Beta-D-Galactosaminyl-(1->4)-[Alpha-N-Acetylneuraminosyl-(2->3)]-Beta-D-Galactosyl-Beta-D-Glucosyl-(1<->1)-Ceramide Anion [lysosome]

3688. Ammonia Er Transport, Diffusion (NH4tr)
   NH4+ [cytosol] ⇌ NH4+ [endoplasmic reticulum]

3689. Omega Hydroxy Testosterone Transport (WHTSTSTERONEtr)
   19-hydroxytestosterone [cytosol] ⇌ 19-hydroxytestosterone [endoplasmic reticulum]

3690. UDPgalactose Transport (Nuclear) (UDPGALt2n)
   UDP-galactose [cytosol] → UDP-galactose [nucleus]

3691. UDPgalactose Transport, Endoplasmatic Reticulum (UDPGALt2r)
   UDP-galactose [cytosol] → UDP-galactose [endoplasmic reticulum]

3692. Fatty Acid Intracellular Transport, Mitochondrial (TETTET6COAtm)
   (9Z,12Z,15Z,18Z)-tetracosatetraenoyl-CoA [cytosol] ⇌ (9Z,12Z,15Z,18Z)-tetracosatetraenoyl-CoA [mitochondria]

3693. Fatty Acid Intracellular Transport, Mitochondrial (TETPENT6COAtm)
   (6Z,9Z,12Z,15Z,18Z)-tetracosapentaenoyl-CoA [cytosol] ⇌ (6Z,9Z,12Z,15Z,18Z)-tetracosapentaenoyl-CoA [mitochondria]

3694. Fatty Acid Intracellular Transport, Mitochondrial (TETPENT3COAtm)
   (9Z,12Z,15Z,18Z,21Z)-tetracosapentaenoyl-CoA [cytosol] ⇌ (9Z,12Z,15Z,18Z,21Z)-tetracosapentaenoyl-CoA [mitochondria]

3695. Phytoceramide Transport, Golgi Apparatus (PHCRMtg)
   Phytoceramide [cytosol] → Phytoceramide [Golgi apparatus]

3696. Phytoceramide Transport, Endoplasmatic Reticulum (PHCRMter)
   Phytoceramide [cytosol] → Phytoceramide [endoplasmic reticulum]

3697. Sphingosine Intracellular Transport (SPHINGStn)
   sphingosine [cytosol] ⇌ sphingosine [nucleus]

3698. Sphingosine Intracellular Transport (SPHINGStg)
   sphingosine [cytosol] ⇌ sphingosine [Golgi apparatus]

3699. Dihydroceramide Transport, Golgi Apparatus (DHCRMtg)
   dihydroceramide pool [cytosol] → dihydroceramide pool [Golgi apparatus]

3700. Dihydroceramide Transport, Endoplasmatic Reticulum (DHCRMter)
   dihydroceramide pool [cytosol] → dihydroceramide pool [endoplasmic reticulum]

3701. Phytosphingosine Transport, from Golgi to Cytosol (Flippase?) (PHSPHINGStg)
   Phytosphingosine [Golgi apparatus] → Phytosphingosine [cytosol]

3702. Phytosphingosine Transport, from Er to Cytosol (Flippase?) (PHSPHINGStr)
   Phytosphingosine [endoplasmic reticulum] → Phytosphingosine [cytosol]

3703. Transport of 3, 4-Dihydroxyphenylethanol via Passive Diffusion (34DHPEt)
   3,4-Dihydroxyphenylethanol [extracellular] ⇌ 3,4-Dihydroxyphenylethanol [cytosol]

3704. Galactocerebroside Intracellular Transport (GALSIDEter)
   D-galactosyl-N-acylsphingosine [cytosol] ⇌ D-galactosyl-N-acylsphingosine [endoplasmic reticulum]

3705. Galactocerebroside Intracellular Transport (GALSIDEtn)
   D-galactosyl-N-acylsphingosine [cytosol] ⇌ D-galactosyl-N-acylsphingosine [nucleus]

3706. Ceramide Transport Protei (CERT1tn)
   ceramide pool [cytosol] ⇌ ceramide pool [nucleus]

3707. Transport of Gd1A (GD1Atg)
   GD1a [Golgi apparatus] → GD1a [cytosol]

3708. Transport of Gd1A (GDA1tn)
   GD1a [cytosol] ⇌ Gda1 Hs [nucleus]

3709. Transport of Gd1A (GD1Atn)
   GD1a [cytosol] → GD1a [nucleus]

3710. ADP/ATP Transporter, Golgi (ATPtg)
   ADP [Golgi apparatus] + ATP [cytosol] → ADP [cytosol] + ATP [Golgi apparatus]

3711. Transport of Gd1B (GD1Btl)
   GD1b [cytosol] ⇌ GD1b [lysosome]

3712. Adenosine 3', 5'-Bisphosphate Lysosome Transport (PAPtl)
   PAP [lysosome] → PAP [cytosol]

3713. Glucuronidated bile acid excretion (CA-24G) (CA24Gte)
   ATP [cytosol] + H2O [cytosol] + Cholic acid-24glucuronide, CA-24G [cytosol] → ADP [cytosol] + H+ [cytosol] + Pi [cytosol] + Cholic acid-24glucuronide, CA-24G [extracellular]
   Genes: ABCC2 or ABCC3 or ABCG2
   Evidence: PMID 10529008, 25210150

3714. Glucuronidated Compound Transport (CA-24G) (CA24Gtr)
   Cholic acid-24glucuronide, CA-24G [cytosol] ⇌ Cholic acid-24glucuronide, CA-24G [endoplasmic reticulum]

3715. Glucuronidated bile acid excretion (CDCA-24G) (CDCA24Gte)
   ATP [cytosol] + H2O [cytosol] + Chenodeoxycholic acid-24glucuronide, CDCA-24G [cytosol] → ADP [cytosol] + H+ [cytosol] + Pi [cytosol] + Chenodeoxycholic acid-24glucuronide, CDCA-24G [extracellular]
   Genes: ABCC2 or ABCB11 or ABCC3 or ABCG2 or ENSG00000276582
   Evidence: PMID 10529008, 25210150

3716. Glucuronidated Compound Transport (CDCA-24G) (CDCA24Gtr)
   Chenodeoxycholic acid-24glucuronide, CDCA-24G [cytosol] ⇌ Chenodeoxycholic acid-24glucuronide, CDCA-24G [endoplasmic reticulum]

3717. Glucuronidated bile acid excretion (CDCA-3G) (CDCA3Gte)
   ATP [cytosol] + H2O [cytosol] + Chenodeoxycholic acid-3glucuronide, CDCA-3G [cytosol] → ADP [cytosol] + H+ [cytosol] + Pi [cytosol] + Chenodeoxycholic acid-3glucuronide, CDCA-3G [extracellular]
   Genes: ABCC2 or ABCB11 or ABCC3 or ABCG2 or ENSG00000276582
   Evidence: PMID 10529008, 25210150

3718. Glucuronidated Compound Transport (CDCA-3G) (CDCA3Gtr)
   Chenodeoxycholic acid-3glucuronide, CDCA-3G [cytosol] ⇌ Chenodeoxycholic acid-3glucuronide, CDCA-3G [endoplasmic reticulum]

3719. Glucuronidated bile acid excretion (DCA-24g) (DCA24Gte)
   ATP [cytosol] + H2O [cytosol] + Deoxycholic acid-24glucuronide, CDA-24G [cytosol] → ADP [cytosol] + H+ [cytosol] + Pi [cytosol] + Deoxycholic acid-24glucuronide, CDA-24G [extracellular]
   Genes: ABCC2 or ABCB11 or ABCC3 or ABCG2 or ENSG00000276582
   Evidence: PMID 10529008, 25210150

3720. Glucuronidated Compound Transport (DCA-24g) (DCA24Gtr)
   Deoxycholic acid-24glucuronide, CDA-24G [cytosol] ⇌ Deoxycholic acid-24glucuronide, CDA-24G [endoplasmic reticulum]

3721. Glucuronidated bile acid excretion (DCA-3G) (DCA3Gte)
   ATP [cytosol] + H2O [cytosol] + Deoxycholic acid-3glucuronide, CDA-3G [cytosol] → ADP [cytosol] + H+ [cytosol] + Pi [cytosol] + Deoxycholic acid-3glucuronide, CDA-3G [extracellular]
   Genes: ABCC2 or ABCB11 or ABCC3 or ABCG2 or ENSG00000276582
   Evidence: PMID 10529008, 25210150

3722. Glucuronidated Compound Transport (DCA-3G) (DCA3Gtr)
   Deoxycholic acid-3glucuronide, CDA-3G [cytosol] ⇌ Deoxycholic acid-3glucuronide, CDA-3G [endoplasmic reticulum]

3723. Glucuronidated bile acid excretion (HCA-24G) (HCA24Gte)
   ATP [cytosol] + H2O [cytosol] + Hyocholic acid-24glucuronide, HCA-24G [cytosol] → ADP [cytosol] + H+ [cytosol] + Pi [cytosol] + Hyocholic acid-24glucuronide, HCA-24G [extracellular]
   Genes: ABCC2 or ABCB11 or ABCC3 or ABCG2 or ENSG00000276582
   Evidence: PMID 10529008, 25210150

3724. Glucuronidated Compound Transport (HCA-24G) (HCA24Gtr)
   Hyocholic acid-24glucuronide, HCA-24G [cytosol] ⇌ Hyocholic acid-24glucuronide, HCA-24G [endoplasmic reticulum]

3725. Glucuronidated bile acid excretion (HCA-6G) (HCA6Gte)
   ATP [cytosol] + H2O [cytosol] + Hyocholic acid-6glucuronide, HCA-6G [cytosol] → ADP [cytosol] + H+ [cytosol] + Pi [cytosol] + Hyocholic acid-6glucuronide, HCA-6G [extracellular]
   Genes: ABCC2 or ABCB11 or ABCC3 or ABCG2 or ENSG00000276582
   Evidence: PMID 10529008, 25210150

3726. Glucuronidated Compound Transport (HCA-6G) (HCA6Gtr)
   Hyocholic acid-6glucuronide, HCA-6G [cytosol] ⇌ Hyocholic acid-6glucuronide, HCA-6G [endoplasmic reticulum]

3727. Glucuronidated bile acid excretion (HDCA-24G) (HDCA24Gte)
   ATP [cytosol] + H2O [cytosol] + Hyodeoxycholic acid-24glucuronide, HDCA-24G [cytosol] → ADP [cytosol] + H+ [cytosol] + Pi [cytosol] + Hyodeoxycholic acid-24glucuronide, HDCA-24G [extracellular]
   Genes: ABCC2 or ABCB11 or ABCC3 or ABCG2 or ENSG00000276582
   Evidence: PMID 10529008, 25210150

3728. Glucuronidated Compound Transport (HDCA-24G) (HDCA24Gtr)
   Hyodeoxycholic acid-24glucuronide, HDCA-24G [cytosol] ⇌ Hyodeoxycholic acid-24glucuronide, HDCA-24G [endoplasmic reticulum]

3729. Glucuronidated bile acid excretion (HDCA-6G) (HDCA6Gte)
   ATP [cytosol] + H2O [cytosol] + Hyodeoxycholic acid-6glucuronide, HDCA-6G [cytosol] → ADP [cytosol] + H+ [cytosol] + Pi [cytosol] + Hyodeoxycholic acid-6glucuronide, HDCA-6G [extracellular]
   Genes: ABCC2 or ABCB11 or ABCC3 or ABCG2 or ENSG00000276582
   Evidence: PMID 10529008, 25210150

3730. Glucuronidated Compound Transport (HDCA-6G) (HDCA6Gtr)
   Hyodeoxycholic acid-6glucuronide, HDCA-6G [cytosol] ⇌ Hyodeoxycholic acid-6glucuronide, HDCA-6G [endoplasmic reticulum]

3731. Glucuronidated bile acid excretion (LCA-24G) (LCA24Gte)
   ATP [cytosol] + H2O [cytosol] + Lithocholic acid-24glucuronide, CDCA-24G [cytosol] → ADP [cytosol] + H+ [cytosol] + Pi [cytosol] + Lithocholic acid-24glucuronide, CDCA-24G [extracellular]
   Genes: ABCC2 or ABCB11 or ABCC3 or ABCG2 or ENSG00000276582
   Evidence: PMID 10529008, 25210150

3732. Glucuronidated Compound Transport (LCA-24G) (LCA24Gtr)
   Lithocholic acid-24glucuronide, CDCA-24G [cytosol] ⇌ Lithocholic acid-24glucuronide, CDCA-24G [endoplasmic reticulum]

3733. Glucuronidated bile acid excretion (LCA-3G) (LCA3Gte)
   ATP [cytosol] + H2O [cytosol] + Lithocholic acid-3glucuronide, CDCA-3G [cytosol] → ADP [cytosol] + H+ [cytosol] + Pi [cytosol] + Lithocholic acid-3glucuronide, CDCA-3G [extracellular]
   Genes: ABCC2 or ABCB11 or ABCC3 or ABCG2 or ENSG00000276582
   Evidence: PMID 10529008, 25210150

3734. Glucuronidated Compound Transport (LCA-3G) (LCA3Gtr)
   Lithocholic acid-3glucuronide, CDCA-3G [cytosol] ⇌ Lithocholic acid-3glucuronide, CDCA-3G [endoplasmic reticulum]

3735. Bile salt transport (hyodeoxycholic acid) (M02155tr)
   hyodeoxycholate [cytosol] ⇌ hyodeoxycholate [endoplasmic reticulum]
   Evidence: PMID 15975683

3736. 1A25HVITD2tm
   1-alpha,25-dihydroxyvitamin D2 [mitochondria] ⇌ 1-alpha,25-dihydroxyvitamin D2 [cytosol]

3737. 1A25HVITD2t
   1-alpha,25-dihydroxyvitamin D2 [cytosol] ⇌ 1-alpha,25-dihydroxyvitamin D2 [extracellular]

3738. GLACtm
   D-glucurono-6,3-lactone [cytosol] ⇌ D-glucurono-6,3-lactone [mitochondria]

3739. PIt2mi
   H+ [inner mitochondria] + Pi [inner mitochondria] → H+ [mitochondria] + Pi [mitochondria]
   Genes: SLC25A3

3740. Htmi
   H+ [inner mitochondria] → H+ [mitochondria]
   Genes: SLC25A14 or UCP1 or SLC25A27 or UCP3 or UCP2

3741. FALDTG2c2s
   fatty acid-LD-TG2 pool [cytosol] → fatty acid-LD-TG2 pool [extracellular]

3742. FALDTG3c2s
   fatty acid-LD-TG3 pool [cytosol] → fatty acid-LD-TG3 pool [extracellular]

3743. FALDPEc2s
   fatty acid-LD-PE pool [cytosol] → fatty acid-LD-PE pool [extracellular]

3744. FALDPIc2s
   fatty acid-LD-PI pool [cytosol] → fatty acid-LD-PI pool [extracellular]

3745. FALDPSc2s
   fatty acid-LD-PS pool [cytosol] → fatty acid-LD-PS pool [extracellular]

3746. FALDSMc2s
   fatty acid-LD-SM pool [cytosol] → fatty acid-LD-SM pool [extracellular]

3747. heparanSulfateg2c
   heparan sulfate [Golgi apparatus] → heparan sulfate [cytosol]

3748. HMR_0025
   activation-ppara [nucleus] → activation-ppara [cytosol]
   Genes: ME1 or TRIB3 or SULT2A1 or HMGCS1 or G0S2 or SLC27A1 or GLIPR1 or RGL1 or TNFRSF21 or TIAM2 or PLIN2 or NPAS2 or TXNRD1
   Evidence: PMID 12505311, 14999402, 19710929, 17604218, 16476485, 18288277, 16503871, 10529898, 11330046

3749. HMR_0026
   activation-ppara [cytosol] → activation-ppara [endoplasmic reticulum]
   Genes: FDFT1 or HMGCR or CYP1A1 or FADS1 or CYP7A1 or CYP4A11 or UGT1A9 or ENSG00000284967
   Evidence: PMID 12505311, 14999402, 19710929, 17604218, 16476485, 18288277, 16503871, 10529898, 11330046

3750. HMR_0027
   activation-ppara [cytosol] → activation-ppara [mitochondria]
   Genes: ALAS1 or CPT1A or ACADM or HMGCS2 or ACSL1 or CPT2
   Evidence: PMID 12505311, 14999402, 19710929, 17604218, 16476485, 18288277, 16503871, 10529898, 11330046

3751. HMR_0028
   activation-ppara [cytosol] → activation-ppara [peroxisome]
   Genes: ACOX1 or PEX11A
   Evidence: PMID 12505311, 14999402, 19710929, 17604218, 16476485, 18288277, 16503871, 10529898, 11330046

3752. HMR_0029
   activation-ppara [cytosol] → activation-ppara [extracellular]
   Genes: ABCB4 or APOA5 or APOA1 or CCN2 or CD36 or AGT or APOA2 or ABCA1 or ANGPTL4
   Evidence: PMID 12505311, 14999402, 19710929, 17604218, 16476485, 18288277, 16503871, 10529898, 11330046

3753. HMR_0030
   activation-ppara [cytosol] → activation-ppara [nucleus]
   Genes: PDK4 or ABCB4 or FAS or SREBF1 or SCD or PLTP or SULT2A1 or CBX1 or CPT1A or APOA5 or EHHADH or ACADM or APOA1 or SLC27A1 or HMGCS2 or FADS2 or CD36 or MTTP or PLIN2 or FADS1 or ACSL1 or UGT2B4 or CPT2 or APOA2 or ACOX1 or FABP1 or ABCA1 or PLIN1 or PEX11A or SLC27A4 or GPD1 or ANGPTL4 or FASN or LPL or CIDEA or PNPLA2 or DGAT1 or PDIA2 or CYP4A11 or ENSG00000275176 or ACACA or ENSG00000285482
   Evidence: PMID 12505311, 14999402, 19710929, 17604218, 16476485, 18288277, 16503871, 10529898, 11330046

3754. HMR_9580
   Ca2+ [cytosol] + 4 Li+ [extracellular] → Ca2+ [extracellular] + 4 Li+ [cytosol]
   Genes: SLC8B1

3755. Na+/Ca2+-NH4+ Antiport (NCNt)
   Ca2+ [extracellular] + 4 Na+ [cytosol] + NH4+ [extracellular] ⇌ Ca2+ [cytosol] + 4 Na+ [extracellular] + NH4+ [cytosol]
   Genes: SLC24A1 or SLC24A2
   Evidence: PMID 10484410, 10662833, 11294880, 12379639, 14770312, 9478004

3756. HMR_7629, EC 3.6.3.8
   ATP [cytosol] + 2 Ca2+ [cytosol] + H2O [cytosol] → ADP [cytosol] + 2 Ca2+ [extracellular] + Pi [cytosol]
   Genes: ATP2C1 or ATP2B4 or ATP2C2 or ATP2B3 or ATP2B1 or ATP2A3 or ATP2B2 or ATP2A2 or ATP2A1

3757. Transport of Homocarnosine (HMCARNt)
   Ca2+ [cytosol] + H+ [extracellular] + Homocarnosine [cytosol] ⇌ Ca2+ [extracellular] + H+ [cytosol] + Homocarnosine [extracellular]
   Evidence: PMID 24514908

3758. Calcium (Ca+2) Transport via Diffusion (Extracellular to Cytosol) (CA2t), EC 3.6.3.8
   Ca2+ [extracellular] ⇌ Ca2+ [cytosol]
   Evidence: PMID 21749716

3759. HMR_7630
   Ca2+ [cytosol] + 3 Na+ [extracellular] → Ca2+ [extracellular] + 3 Na+ [cytosol]
   Genes: SLC8A3 or SLC8A2 or SLC8A1

3760. HMR_7631
   Ca2+ [cytosol] + K+ [cytosol] + 4 Na+ [extracellular] → Ca2+ [extracellular] + K+ [extracellular] + 4 Na+ [cytosol]
   Genes: SLC24A1 or SLC24A4 or SLC24A2 or SLC24A3 or SLC24A5

3761. HMR_7632
   Ca2+ [cytosol] + 4 Na+ [extracellular] + NH3 [cytosol] → Ca2+ [extracellular] + 4 Na+ [cytosol] + NH3 [extracellular]
   Genes: SLC24A1 or SLC24A2

3762. Ca ATPase (CAATPS), EC 3.6.3.6
   ATP [cytosol] + Ca2+ [cytosol] + H2O [cytosol] → ADP [cytosol] + Ca2+ [extracellular] + H+ [extracellular] + Pi [cytosol]
   Genes: ATP2B4 or ATP2B3 or ATP2B1 or ATP2B2
   Evidence: PMID 7876199, 8396145

3763. HMR 9581 (HMR_9581)
   guanidine [cytosol] ⇌ guanidine [extracellular]
   Genes: SLC22A3 or SLC22A1

3764. HMR 9582 (HMR_9582)
   guanidine [extracellular] + H+ [extracellular] → guanidine [cytosol] + H+ [cytosol]
   Genes: SLC47A1 or SLC47A2

3765. HMR 9583 (HMR_9583)
   metformin [cytosol] ⇌ metformin [extracellular]
   Genes: SLC22A2 or SLC22A1

3766. HMR 9584 (HMR_9584)
   H+ [extracellular] + metformin [extracellular] → H+ [cytosol] + metformin [cytosol]
   Genes: SLC47A1 or SLC47A2

3767. HMR_0018
   cholesterol [cytosol] ⇌ cholesterol [extracellular]
   Genes: NPC1L1

3768. HMR 0019 (HMR_0019)
   cholesterol-ester pool [extracellular] → cholesterol-ester pool [lysosome]
   Genes: SCARB1

3769. HMR 3597 (HMR_3597)
   cholesterol-ester pool [lysosome] → cholesterol-ester pool [endoplasmic reticulum]

3770. HMR 0020 (HMR_0020)
   cholesterol-ester pool [cytosol] ⇌ cholesterol-ester pool [endoplasmic reticulum]

3771. HMR_0444
   glycerol [cytosol] ⇌ glycerol [extracellular]
   Genes: AQP7 or AQP3 or AQP7B
   Evidence: PMID 9124577

3772. Water And Glycerol Transport by Aqp (H2OGLYAQPt)
   glycerol [extracellular] + H2O [extracellular] ⇌ glycerol [cytosol] + H2O [cytosol]
   Genes: AQP9 or AQP10 or AQP7 or AQP3

3773. HMR_0446
   glycerol [cytosol] ⇌ glycerol [mitochondria]
   Evidence: PMID 9124577

3774. HMR 0469 (HMR_0469)
   ATP [cytosol] + H2O [cytosol] + PE-LD pool [cytosol] → ADP [cytosol] + PE-LD pool [extracellular] + Pi [cytosol]
   Evidence: PMID 12663868, 16622704, 17404808

3775. Phosphatidylethanolamine Flippase (PEFLIP), EC 3.6.3.1
   ATP [cytosol] + H2O [cytosol] + PE-LD pool [extracellular] → ADP [cytosol] + H+ [cytosol] + PE-LD pool [cytosol] + Pi [cytosol]
   Genes: ABCB4 or ATP8A1 or ATP10A
   Evidence: PMID 10198212, 10856717, 11353404

3776. HMR_8528
   PE-LD pool [cytosol] ⇌ PE-LD pool [mitochondria]

3777. HMR_8527
   PE-LD pool [cytosol] ⇌ PE-LD pool [Golgi apparatus]

3778. Phosphatidylethanolamine Flippase (PEFLIPm), EC 3.6.3.1
   ATP [cytosol] + H2O [cytosol] + PE-LD pool [cytosol] → ADP [cytosol] + H+ [cytosol] + PE-LD pool [mitochondria] + Pi [cytosol]
   Genes: ATP8A1 or ATP10A
   Evidence: PMID 10198212, 10856717, 11353404

3779. Phosphatidylethanolamine Transport (PEt), EC 2.3.1.12
   PE-LD pool [extracellular] ⇌ PE-LD pool [cytosol]
   Evidence: PMID 11591435, 12814641, 15599942, 1679347, 7487879, 8188243

3780. HMR_1086
   leukotriene E4 [cytosol] ⇌ leukotriene E4 [extracellular]
   Genes: SLC22A10
   Evidence: PMID 12883891, 12856180, 11023036, 1554704, 18021224, 4553030, 793184, 8725559, 8781017, 12739169

3781. HMR_1910
   2 ATP [endoplasmic reticulum] + cholesterol [endoplasmic reticulum] + 2 H2O [endoplasmic reticulum] → 2 ADP [endoplasmic reticulum] + cholesterol [extracellular] + 2 Pi [endoplasmic reticulum]
   Evidence: PMID 15209530

3782. HMR_1911
   ATP [cytosol] + cholesterol [cytosol] + H2O [cytosol] → ADP [cytosol] + cholesterol [extracellular] + Pi [cytosol]
   Genes: ABCG5 or ABCG8 or ABCG1 or ABCA1
   Evidence: PMID 12663868, 16622704, 17404808

3783. HMR_1919, EC 2.8.2.2
   cholesterol + PAPS → cholesterol-sulfate + PAP  (cytosol)
   Genes: SULT2B1

3784. HMR 7949 (HMR_7949)
   cholesterol-sulfate [cytosol] ⇌ cholesterol-sulfate [endoplasmic reticulum]

3785. Transport of Cholesterol Sulfate, Extracellular Space, within Lipoproteins (CHSTEROLSte)
   cholesterol-sulfate [cytosol] → cholesterol-sulfate [extracellular]
   Evidence: PMID 10998465

3786. HMR_4321
   fructose [cytosol] ⇌ fructose [extracellular]
   Genes: SLC2A9 or SLC2A11 or SLC2A8 or SLC2A5 or SLC2A2 or SLC2A7 or ENSG00000275744
   Evidence: PMID 12750891

3787. HMR_8872
   fructose [extracellular] + Na+ [extracellular] → fructose [cytosol] + Na+ [cytosol]
   Genes: SLC5A9

3788. HMR_4861
   inositol [cytosol] ⇌ inositol [extracellular]
   Genes: SLC2A13
   Evidence: PMID 10785372, 1313850, 1992775, 3085711, 7822436, 8240303

3789. HMR_8911
   inositol [extracellular] + Na+ [extracellular] → inositol [cytosol] + Na+ [cytosol]
   Genes: SLC5A3

3790. HMR_4860
   inositol [cytosol] → inositol [endoplasmic reticulum]
   Evidence: PMID 10785372, 1313850, 1992775, 3085711, 7822436, 8240303

3791. HMR_8912
   inositol [extracellular] + 2 Na+ [extracellular] → inositol [cytosol] + 2 Na+ [cytosol]
   Genes: SLC5A11 or SLC5A3

3792. HMR_9611
   H+ [extracellular] + inositol [extracellular] → H+ [cytosol] + inositol [cytosol]
   Genes: SLC2A13

3793. HMR_4958
   ribose [cytosol] ⇌ ribose [extracellular]
   Evidence: PMID 15234337

3794. Ribose Transport in via Proton Symporter (RIBt2)
   H+ [extracellular] + ribose [extracellular] → H+ [cytosol] + ribose [cytosol]
   Evidence: PMID 15234337

3795. HMR_4983
   Na+ [extracellular] + thymidine [extracellular] → Na+ [cytosol] + thymidine [cytosol]
   Genes: SLC28A1
   Evidence: PMID 12856181, 10772724

3796. HMR_5034
   thymidine [cytosol] ⇌ thymidine [extracellular]
   Genes: SLC29A1 or SLC29A2
   Evidence: PMID 12838422, 12006583, 14747464, 16595656, 17187757, 17279066, 7479738

3797. HMR_6356
   2 Na+ [extracellular] + thymidine [extracellular] → 2 Na+ [cytosol] + thymidine [cytosol]
   Genes: SLC28A3
   Evidence: PMID 12856181

3798. HMR_5033
   thymidine [cytosol] ⇌ thymidine [mitochondria]
   Genes: SLC29A1
   Evidence: PMID 12838422, 12006583, 14747464, 16595656, 17187757, 17279066, 7479738

3799. HMR_7726
   thymidine [cytosol] ⇌ thymidine [lysosome]
   Genes: SLC29A3

3800. Thymidine Transport in via Proton Symport Reversible (THMDt2r)
   H+ [extracellular] + thymidine [extracellular] ⇌ H+ [cytosol] + thymidine [cytosol]
   Genes: SLC28A3

3801. HMR_4989
   nicotinate [cytosol] ⇌ nicotinate [extracellular]
   Evidence: PMID 17928533

3802. Transport of Nicotinate (NACHORCTL3le)
   H+ [extracellular] + nicotinate [extracellular] → H+ [cytosol] + nicotinate [cytosol]
   Genes: SLC22A13
   Evidence: PMID 18411268, 15728713

3803. Nicotinate Transport by Smct1 (NACSMCTte)
   Na+ [extracellular] + nicotinate [extracellular] ⇌ Na+ [cytosol] + nicotinate [cytosol]
   Genes: SLC5A8 or ENSG00000262217

3804. HMR_4992
   creatine [cytosol] ⇌ creatine [extracellular]
   Genes: SLC6A8
   Evidence: PMID 11165387, 12110547, 12145274, 15918910, 3896131, 9386672

3805. HMR_8429
   creatine [extracellular] + 2 Na+ [extracellular] → creatine [cytosol] + 2 Na+ [cytosol]
   Genes: SLC6A8

3806. HMR_8428
   creatine [cytosol] → creatine [mitochondria]

3807. HMR_4999
   histamine [cytosol] ⇌ histamine [extracellular]
   Genes: SLC22A2 or SLC22A3 or SLC22A1
   Evidence: PMID 12883891

3808. S-Adenosyl-L-Methionine:Histamine N-Tele-Methyltransferase, Extracellular (SAMHISTAe)
   histamine + SAM → H+ + SAH + N-methylhistamine  (extracellular)
   Genes: HNMT
   Evidence: PMID 12358773

3809. HMR_5003
   cytidine [cytosol] ⇌ cytidine [extracellular]
   Genes: SLC29A1 or SLC29A2
   Evidence: PMID 12838422, 12006583, 14747464, 16595656, 17187757, 17279066, 7479738

3810. HMR_5038
   cytidine [extracellular] + Na+ [extracellular] → cytidine [cytosol] + Na+ [cytosol]
   Genes: SLC28A1
   Evidence: PMID 12856181, 10772724

3811. HMR_7723
   cytidine [cytosol] ⇌ cytidine [mitochondria]
   Genes: SLC29A1

3812. HMR_8447
   cytidine [cytosol] ⇌ cytidine [nucleus]

3813. HMR_7722
   cytidine [cytosol] ⇌ cytidine [lysosome]
   Genes: SLC29A3

3814. Cytidine Transport in via Proton Symport, Reversible (CYTDt2r)
   cytidine [extracellular] + H+ [extracellular] ⇌ cytidine [cytosol] + H+ [cytosol]
   Genes: SLC28A3

3815. HMR_6361
   cytidine [extracellular] + 2 Na+ [extracellular] → cytidine [cytosol] + 2 Na+ [cytosol]
   Genes: SLC28A3
   Evidence: PMID 12856181

3816. HMR_5008
   deoxyuridine [cytosol] ⇌ deoxyuridine [extracellular]
   Genes: SLC29A1 or SLC29A2
   Evidence: PMID 12838422, 12006583, 14747464, 16595656, 17187757, 17279066, 7479738

3817. HMR_6352
   deoxyuridine [extracellular] + Na+ [extracellular] → deoxyuridine [cytosol] + Na+ [cytosol]
   Genes: SLC28A2 or SLC28A1 or SLC28A3
   Evidence: PMID 12856181, 10772724

3818. HMR_8868
   deoxyuridine [cytosol] ⇌ deoxyuridine [nucleus]

3819. HMR 6362 (HMR_6362)
   deoxyuridine [extracellular] + 2 Na+ [extracellular] → deoxyuridine [cytosol] + 2 Na+ [cytosol]
   Genes: SLC28A3
   Evidence: PMID 12856181

3820. HMR_5013
   spermine [cytosol] ⇌ spermine [extracellular]
   Genes: SLC22A1
   Evidence: PMID 1526979

3821. Spermine Transport via Proton Antiport (SPRMt2r)
   H+ [cytosol] + spermine [extracellular] ⇌ H+ [extracellular] + spermine [cytosol]
   Evidence: PMID 21749716

3822. HMR_6928
   spermine [cytosol] ⇌ spermine [peroxisome]

3823. HMR_5021
   ascorbate [extracellular] + Na+ [extracellular] → ascorbate [cytosol] + Na+ [cytosol]
   Genes: SLC23A2 or SLC23A1
   Evidence: PMID 14977409

3824. HMR_8618
   ascorbate [cytosol] ⇌ ascorbate [extracellular]

3825. HMR_6275
   ascorbate [extracellular] + 2 Na+ [extracellular] → ascorbate [cytosol] + 2 Na+ [cytosol]
   Genes: SLC23A2 or SLC23A1
   Evidence: PMID 12845532

3826. Transport of L-Ascorbate by Svct1 Or Svct2 Transporter (ASCBSVCTtc)
   ascorbate [extracellular] + ATP [cytosol] + H2O [cytosol] + 2 Na+ [extracellular] → ADP [cytosol] + ascorbate [cytosol] + H+ [cytosol] + 2 Na+ [cytosol] + Pi [cytosol]
   Genes: SLC23A2 or SLC23A1
   Evidence: PMID 18094143, 11396616, 17222174

3827. HMR_5035
   uridine [cytosol] ⇌ uridine [extracellular]
   Genes: SLC29A1 or SLC29A2
   Evidence: PMID 12838422, 12006583, 14747464, 16595656, 17187757, 17279066, 7479738

3828. HMR_6351
   Na+ [extracellular] + uridine [extracellular] → Na+ [cytosol] + uridine [cytosol]
   Genes: SLC28A2 or SLC28A1
   Evidence: PMID 12856181, 10772724

3829. HMR_7719
   uridine [cytosol] ⇌ uridine [mitochondria]
   Genes: SLC29A1

3830. HMR_8862
   uridine [cytosol] ⇌ uridine [nucleus]

3831. HMR_7718
   uridine [cytosol] ⇌ uridine [lysosome]
   Genes: SLC29A3

3832. Uridine Transport in via Proton Symport Reversible (URIt2r)
   H+ [extracellular] + uridine [extracellular] ⇌ H+ [cytosol] + uridine [cytosol]
   Genes: SLC28A3

3833. HMR_6358
   2 Na+ [extracellular] + uridine [extracellular] → 2 Na+ [cytosol] + uridine [cytosol]
   Genes: SLC28A3
   Evidence: PMID 12856181

3834. HMR_5039
   deoxyadenosine [extracellular] + Na+ [extracellular] → deoxyadenosine [cytosol] + Na+ [cytosol]
   Genes: SLC28A1
   Evidence: PMID 12856181, 10772724

3835. HMR_6367
   deoxyadenosine [cytosol] ⇌ deoxyadenosine [extracellular]
   Genes: SLC29A1 or SLC29A2
   Evidence: PMID 12838422, 12006583, 14747464, 16595656, 17187757, 17279066, 7479738

3836. HMR 6363 (HMR_6363)
   deoxyadenosine [extracellular] + 2 Na+ [extracellular] → deoxyadenosine [cytosol] + 2 Na+ [cytosol]
   Genes: SLC28A3
   Evidence: PMID 12856181

3837. HMR_5040
   deoxycytidine [extracellular] + Na+ [extracellular] → deoxycytidine [cytosol] + Na+ [cytosol]
   Genes: SLC28A1
   Evidence: PMID 12856181, 10772724

3838. HMR_6368
   deoxycytidine [cytosol] ⇌ deoxycytidine [extracellular]
   Genes: SLC29A1 or SLC29A2
   Evidence: PMID 12838422, 12006583, 14747464, 16595656, 17187757, 17279066, 7479738

3839. HMR 6364 (HMR_6364)
   deoxycytidine [extracellular] + 2 Na+ [extracellular] → deoxycytidine [cytosol] + 2 Na+ [cytosol]
   Genes: SLC28A3
   Evidence: PMID 12856181

3840. HMR_8475
   deoxycytidine [cytosol] ⇌ deoxycytidine [mitochondria]
   Genes: SLC29A1 or SLC29A2
   Evidence: PMID 12838422, 12006583, 14747464, 16595656, 17187757, 17279066, 7479738

3841. HMR 8476 (HMR_8476)
   deoxycytidine [cytosol] ⇌ deoxycytidine [nucleus]
   Genes: SLC29A1 or SLC29A2
   Evidence: PMID 12838422, 12006583, 14747464, 16595656, 17187757, 17279066, 7479738

3842. HMR_5041
   deoxyguanosine [extracellular] + Na+ [extracellular] → deoxyguanosine [cytosol] + Na+ [cytosol]
   Genes: SLC28A2
   Evidence: PMID 12856181, 10772724

3843. HMR_6366
   deoxyguanosine [cytosol] ⇌ deoxyguanosine [extracellular]
   Genes: SLC29A1 or SLC29A2
   Evidence: PMID 12838422, 12006583, 14747464, 16595656, 17187757, 17279066, 7479738

3844. HMR 6359 (HMR_6359)
   deoxyguanosine [extracellular] + 2 Na+ [extracellular] → deoxyguanosine [cytosol] + 2 Na+ [cytosol]
   Genes: SLC28A3
   Evidence: PMID 12856181

3845. HMR_4997
   deoxyguanosine [cytosol] → deoxyguanosine [mitochondria]
   Genes: SLC29A1 or SLC29A2
   Evidence: PMID 12006583, 16595656, 17187757, 3566277

3846. HMR_5444
   ATP [cytosol] + H2O [cytosol] + S-glutathionyl-2-4-dinitrobenzene [cytosol] → ADP [cytosol] + Pi [cytosol] + S-glutathionyl-2-4-dinitrobenzene [extracellular]
   Genes: ABCC5

3847. HMR_5445
   ATP [cytosol] + H2O [cytosol] + S-glutathionyl-ethacrynic acid [cytosol] → ADP [cytosol] + Pi [cytosol] + S-glutathionyl-ethacrynic acid [extracellular]
   Genes: ABCC5

3848. HMR_5987
   Fe2+ [extracellular] + H+ [extracellular] → Fe2+ [cytosol] + H+ [cytosol]
   Genes: SLC11A1 or SLC11A2 or SLC40A1
   Evidence: PMID 14530970

3849. HMR_9197
   Fe2+ [cytosol] → Fe2+ [extracellular]
   Genes: SLC40A1

3850. HMR_5420
   Fe2+ [cytosol] → Fe2+ [mitochondria]
   Genes: SLC25A37 or SLC25A28

3851. Transport of Iron (Fe2+), Mitochondrial (FE2tm)
   Fe2+ [cytosol] + H+ [inner mitochondria] → Fe2+ [mitochondria] + H+ [mitochondria]
   Evidence: PMID 10383398, 12755454

3852. HMR_5989
   H+ [extracellular] + zinc [extracellular] → H+ [cytosol] + zinc [cytosol]
   Genes: SLC7A6 or SLC39A14 or SLC11A2 or SLC39A8 or SLC39A5 or SLC39A6 or SLC39A3 or SLC39A1 or SLC39A4 or SLC39A2 or SLC39A10 or ENSG00000285243
   Evidence: PMID 14530970

3853. HMR_6370
   zinc [cytosol] → zinc [extracellular]
   Genes: SLC30A1
   Evidence: PMID 12748859

3854. HMR_9199
   zinc [cytosol] → zinc [Golgi apparatus]
   Genes: SLC30A6 or SLC30A7

3855. HMR_9200
   zinc [cytosol] ⇌ zinc [endoplasmic reticulum]
   Genes: SLC39A7 or ENSG00000206288 or ENSG00000224399 or ENSG00000226614 or ENSG00000227402 or ENSG00000229802

3856. HMR_6059
   H+ [extracellular] + thiamin [extracellular] → H+ [cytosol] + thiamin [cytosol]
   Genes: SLC19A2 or SLC19A3
   Evidence: PMID 14770311

3857. Thiamine Transport in via Proton Symport, Mitochondrial (THMt2m), EC 2.3.1.21
   thiamin [cytosol] + H+ [inner mitochondria] → H+ [mitochondria] + thiamin [mitochondria]
   Evidence: PMID 12014993

3858. Transport of Thiamine (THMATPe)
   ATP [cytosol] + H2O [cytosol] + thiamin [cytosol] → ADP [cytosol] + H+ [cytosol] + Pi [cytosol] + thiamin [extracellular]
   Evidence: PMID 10964259, 8254515

3859. Thiamine Transprot (Passive - Red Blood Cell) (THMtrbc)
   thiamin [extracellular] ⇌ thiamin [cytosol]
   Evidence: PMID 21749716

3860. Thiamine Transport in via Proton Antiport (THMt3)
   H+ [cytosol] + thiamin [extracellular] ⇌ H+ [extracellular] + thiamin [cytosol]
   Genes: SLC19A2 or SLC19A3

3861. HMR_6241
   noradrenaline [cytosol] ⇌ noradrenaline [extracellular]
   Genes: SLC22A2 or SLC22A3 or SLC29A4 or SLC22A1
   Evidence: PMID 12883891

3862. HMR_6242
   2 Na+ [extracellular] + noradrenaline [extracellular] → 2 Na+ [cytosol] + noradrenaline [cytosol]
   Genes: SLC6A2 or SLC6A3 or ENSG00000276996

3863. HMR_7637
   2 ATP [cytosol] + 2 H2O [cytosol] + 3 noradrenaline [cytosol] → 2 ADP [cytosol] + 3 noradrenaline [extracellular] + 2 Pi [cytosol]
   Genes: SLC18A1 or SLC18A2

3864. HMR 9615 (HMR_9615)
   Na+ [extracellular] + noradrenaline [extracellular] → Na+ [cytosol] + noradrenaline [cytosol]
   Genes: SLC6A2 or SLC6A3 or ENSG00000276996

3865. Secretion of Noradrenaline  via Secretory Vesicle (ATP Driven) (NRPPHRVESSEC), EC 2.7.7.18
   ATP [cytosol] + H2O [cytosol] + noradrenaline [cytosol] → ADP [cytosol] + H+ [cytosol] + noradrenaline [extracellular] + Pi [cytosol]
   Genes: SLC18A1 or SLC18A2
   Evidence: PMID 12827358, 15383652

3866. HMR_6243
   serotonin [cytosol] ⇌ serotonin [extracellular]
   Genes: SLC22A2 or SLC22A3 or SLC29A4 or SLC22A1
   Evidence: PMID 12883891

3867. HMR_6244
   2 K+ [cytosol] + 2 Na+ [extracellular] + serotonin [extracellular] → 2 K+ [extracellular] + 2 Na+ [cytosol] + serotonin [cytosol]
   Genes: SLC6A4

3868. Serotonin Transport by Ent4 (SRTNENT4tc)
   H+ [extracellular] + serotonin [extracellular] ⇌ H+ [cytosol] + serotonin [cytosol]
   Genes: SLC29A4

3869. HMR 9612 (HMR_9612)
   Na+ [extracellular] + serotonin [extracellular] → Na+ [cytosol] + serotonin [cytosol]

3870. HMR_6251
   LTD4 [cytosol] ⇌ LTD4 [extracellular]
   Evidence: PMID 12883891, 12856180, 11023036, 1554704, 18021224, 4553030, 793184, 8725559, 8781017, 12739169

3871. HMR_6253
   thromboxane B2 [cytosol] ⇌ thromboxane B2 [extracellular]
   Genes: SLC22A10
   Evidence: PMID 12883891, 12856180, 11023036, 1554704, 18021224, 4553030, 793184, 8725559, 8781017, 12739169

3872. HMR_6254
   leukotriene A4 [cytosol] ⇌ leukotriene A4 [extracellular]
   Genes: SLC22A10
   Evidence: PMID 12883891, 12856180, 11023036, 1554704, 18021224, 4553030, 793184, 8725559, 8781017, 12739169

3873. HMR_6255
   leukotriene B4 [cytosol] ⇌ leukotriene B4 [extracellular]
   Genes: SLC22A10
   Evidence: PMID 12883891, 12856180, 11023036, 1554704, 18021224, 4553030, 793184, 8725559, 8781017, 12739169

3874. HMR_6256
   leukotriene F4 [cytosol] ⇌ leukotriene F4 [extracellular]
   Genes: SLC22A10
   Evidence: PMID 12883891, 12856180, 11023036, 1554704, 18021224, 4553030, 793184, 8725559, 8781017, 12739169

3875. HMR_6257
   reverse triiodthyronine [cytosol] ⇌ reverse triiodthyronine [extracellular]
   Genes: SLCO4A1 or SLCO1B1 or SLCO1C1
   Evidence: PMID 12883891, 12856180, 11023036, 1554704, 18021224, 4553030, 793184, 8725559, 8781017, 12739169

3876. HMR_6259
   prostaglandin A1 [cytosol] ⇌ prostaglandin A1 [extracellular]
   Genes: SLC22A10
   Evidence: PMID 12883891, 12856180, 11023036, 1554704, 18021224, 4553030, 793184, 8725559, 8781017, 12739169

3877. HMR_6261
   prostaglandin B1 [cytosol] ⇌ prostaglandin B1 [extracellular]
   Genes: SLC22A10
   Evidence: PMID 12883891, 12856180, 11023036, 1554704, 18021224, 4553030, 793184, 8725559, 8781017, 12739169

3878. HMR_6262
   prostaglandin B2 [cytosol] ⇌ prostaglandin B2 [extracellular]
   Genes: SLC22A10
   Evidence: PMID 12883891, 12856180, 11023036, 1554704, 18021224, 4553030, 793184, 8725559, 8781017, 12739169

3879. HMR_6263
   prostaglandin C1 [cytosol] ⇌ prostaglandin C1 [extracellular]
   Genes: SLC22A10
   Evidence: PMID 12883891, 12856180, 11023036, 1554704, 18021224, 4553030, 793184, 8725559, 8781017, 12739169

3880. HMR_6264
   prostaglandin C2 [cytosol] ⇌ prostaglandin C2 [extracellular]
   Genes: SLC22A10
   Evidence: PMID 12883891, 12856180, 11023036, 1554704, 18021224, 4553030, 793184, 8725559, 8781017, 12739169

3881. HMR_6265
   prostaglandin D1 [cytosol] ⇌ prostaglandin D1 [extracellular]
   Genes: SLC22A10
   Evidence: PMID 12883891, 12856180, 11023036, 1554704, 18021224, 4553030, 793184, 8725559, 8781017, 12739169

3882. HMR_6354
   deoxyinosine [extracellular] + Na+ [extracellular] → deoxyinosine [cytosol] + Na+ [cytosol]
   Genes: SLC28A2 or SLC28A3
   Evidence: PMID 12856181, 10772724

3883. HMR_6369
   deoxyinosine [cytosol] → deoxyinosine [extracellular]
   Genes: SLC29A1 or SLC29A2
   Evidence: PMID 12838422, 12006583, 14747464, 16595656, 17187757, 17279066, 7479738

3884. HMR 6365 (HMR_6365)
   deoxyinosine [extracellular] + 2 Na+ [extracellular] → deoxyinosine [cytosol] + 2 Na+ [cytosol]
   Genes: SLC28A3
   Evidence: PMID 12856181

3885. HMR_6392
   ATP [cytosol] + H2O [cytosol] + sulfotaurolithocholate [cytosol] → ADP [cytosol] + Pi [cytosol] + sulfotaurolithocholate [extracellular]
   Genes: ABCC1 or ENSG00000278183
   Evidence: PMID 17404808

3886. HMR 9621 (HMR_9621)
   Na+ [extracellular] + sulfotaurolithocholate [extracellular] → Na+ [cytosol] + sulfotaurolithocholate [cytosol]
   Genes: SLC10A6

3887. ATP-Binding Cassette (ABC) Tcdb:3.A.1.208.8 (r2505)
   ATP [cytosol] + H2O [cytosol] + sulfotaurolithocholate [cytosol] → ADP [cytosol] + H+ [cytosol] + Pi [cytosol] + sulfotaurolithocholate [extracellular]
   Genes: ABCC1 or ENSG00000278183
   Evidence: PMID 17404808